One subsystem of BF_SR_Cellulose (itsamit/BovineGut), a genome-scale metabolic model of an organism or community that the file does not name: 5 reactions and 7 genes.
The model file names no subsystems; reactions are grouped by the subsystem or pathway that their identifiers have in BiGG, VMH, KEGG or MetaCyc, so a group may be only a fragment of its pathway.

1. 5 fluorouridine monophosphate diphosphate phospho alpha D ribosyl transferase, EC 2.4.2.10
   5-FU + PRPP <-> 5-Fluorouridine monophosphate + PPi  (c0sr)
   Genes: fig|6666666.1104745.peg.1621

2. 5'-deoxy-5-fluorocytidine aminohydrolase, EC 3.5.4.5
   5'-Deoxy-5-fluorocytidine + H2O + H+ <-> Doxifluridine + NH3  (c0sr)
   Genes: fig|6666666.1104745.peg.1203

3. 5,6-dihydro-5-fluorouracil amidohydrolase, EC 3.5.2.2
   5-Fluorodihydrouracil + H2O <-> 2-Fluoro-3-ureidopropionic acid + H+  (c0bf)
   Genes: fig|6666666.1032887.peg.253 or fig|6666666.1032887.peg.987

4. 5 fluorouridine monophosphate diphosphate phospho alpha D ribosyl transferase, EC 2.4.2.10
   5-FU + PRPP <-> 5-Fluorouridine monophosphate + PPi  (c0bf)
   Genes: fig|6666666.1032887.peg.2703 or fig|6666666.1032887.peg.3912

5. 5'-deoxy-5-fluorocytidine aminohydrolase, EC 3.5.4.5
   5'-Deoxy-5-fluorocytidine + H2O + H+ <-> Doxifluridine + NH3  (c0bf)
   Genes: fig|6666666.1032887.peg.3054

Genes: fig|6666666.1104745.peg.1621, fig|6666666.1104745.peg.1203, fig|6666666.1032887.peg.253, fig|6666666.1032887.peg.987, fig|6666666.1032887.peg.2703, fig|6666666.1032887.peg.3912, fig|6666666.1032887.peg.3054

Subsystem: Drug metabolism - other enzymes